MD3 (SystemsBioinformatics/pub-data): Glycerophospholipid Metabolism (part 2 of 2)
Organism: Pseudomonas putida KT2440
145 reactions and 21 genes.

73. Phosphatidylserine decarboxylase (n-C16:1) (PSD161), EC 4.1.1.65
   H+ + Phosphatidylserine (dihexadec-9-enoyl, n-C16:1) -> CO2 + Phosphatidylethanolamine (dihexadec-9enoyl, n-C16:1)  (cytosol)
   Genes: PP_4908
   MetaNetX MNXR103233

74. Phosphatidylethanolamine transport via ABC system (n-C16:1, periplasm) (PE161abcpp)
   ATP [cytosol] + H2O [cytosol] + Phosphatidylethanolamine (dihexadec-9enoyl, n-C16:1) [cytosol] -> ADP [cytosol] + H+ [cytosol] + Phosphatidylethanolamine (dihexadec-9enoyl, n-C16:1) [periplasm] + Phosphate [cytosol]
   Genes: PP_4935
   MetaNetX MNXR102445

75. Lysophospholipase L2 (acyltransferase, 2-acyl-glycerophosphoglycerol, n-C12:0) (LPLIPAL2ATG120)
   2-Acyl-sn-glycero-3-phosphoglycerol (n-C12:0) + Phosphatidylglycerol (didodecanoyl, n-C12:0) -> Acyl phosphatidylglycerol (n-C12:0) + Glycerophosphoglycerol  (cytosol)
   Genes: PP_4551
   MetaNetX MNXR101176

76. Phosphatidylserine syntase (n-C12:0) (PSSA120), EC 2.7.8.8
   CDP-1,2-didodecanoylglycerol + L-Serine -> CMP + H+ + Phosphatidylserine (didodecanoyl, n-C12:0)  (cytosol)
   Genes: PP_3664 or PP_4677
   MetaNetX MNXR103266

77. Phosphatidylserine decarboxylase (n-C12:0) (PSD120), EC 4.1.1.65
   H+ + Phosphatidylserine (didodecanoyl, n-C12:0) -> CO2 + Phosphatidylethanolamine (didodecanoyl, n-C12:0)  (cytosol)
   Genes: PP_4908
   MetaNetX MNXR103229

78. Phosphatidylethanolamine transport via ABC system (n-C12:0, periplasm) (PE120abcpp)
   ATP [cytosol] + H2O [cytosol] + Phosphatidylethanolamine (didodecanoyl, n-C12:0) [cytosol] -> ADP [cytosol] + H+ [cytosol] + Phosphatidylethanolamine (didodecanoyl, n-C12:0) [periplasm] + Phosphate [cytosol]
   Genes: PP_4935
   MetaNetX MNXR102441

79. Acyl-(acyl carrier protein):phosphate acyltransferase (C14:0) (ACPPAT140)
   H+ + Myristoyl-ACP (n-C14:0ACP) + Phosphate -> Acyl carrier protein + Tetradecanoyl-phosphate (n-C14:0)  (cytosol)
   Genes: PP_1912 and PP_1915
   MetaNetX MNXR95396

80. Acyl-(acyl carrier protein):phosphate acyltransferase (C14:1) (ACPPAT141)
   H+ + Phosphate + Cis-tetradec-7-enoyl-[acyl-carrier protein] (n-C14:1) -> Acyl carrier protein + Tetradecanoyl-phosphate (n-C14:1)  (cytosol)
   Genes: PP_1912 and PP_1915
   MetaNetX MNXR95397

81. Acyl-(acyl carrier protein):phosphate acyltransferase (C16:0) (ACPPAT160)
   H+ + Palmitoyl-ACP (n-C16:0ACP) + Phosphate -> Acyl carrier protein + Hexadecanoyl-phosphate (n-C16:0)  (cytosol)
   Genes: PP_1912 and PP_1915
   MetaNetX MNXR95398

82. Acyl-(acyl carrier protein):phosphate acyltransferase (C16:1) (ACPPAT161)
   H+ + Cis-hexadec-9-enoyl-[acyl-carrier protein] (n-C16:1) + Phosphate -> Acyl carrier protein + Hexadecanoyl-phosphate (n-C16:1)  (cytosol)
   Genes: PP_1912 and PP_1915
   MetaNetX MNXR95399

83. Acyl-(acyl carrier protein):phosphate acyltransferase (C18:0) (ACPPAT180)
   H+ + Octadecanoyl-ACP (n-C18:0ACP) + Phosphate -> Acyl carrier protein + Octadecanoyl-phosphate (n-C18:0)  (cytosol)
   Genes: PP_1912 and PP_1915
   MetaNetX MNXR95400

84. Acyl-(acyl carrier protein):phosphate acyltransferase (C18:1) (ACPPAT181)
   H+ + Cis-octadec-11-enoyl-[acyl-carrier protein] (n-C18:1) + Phosphate -> Acyl carrier protein + Octadecanoyl-phosphate (n-C18:1)  (cytosol)
   Genes: PP_1912 and PP_1915
   MetaNetX MNXR95401

85. Diacylglycerol kinase (n-C12:0) (DAGK120)
   1,2-Diacyl-sn-glycerol (didodecanoyl, n-C12:0) + ATP -> ADP + H+ + 1,2-didodecanoyl-sn-glycerol 3-phosphate  (cytosol)
   Genes: PP_2973
   MetaNetX MNXR97091

86. Diacylglycerol kinase (n-C14:0) (DAGK140)
   1,2-Diacyl-sn-glycerol (ditetradecanoyl, n-C14:0) + ATP -> ADP + H+ + 1,2-ditetradecanoyl-sn-glycerol 3-phosphate  (cytosol)
   Genes: PP_2973
   MetaNetX MNXR97092

87. Diacylglycerol kinase (n-C14:1) (DAGK141)
   1,2-Diacyl-sn-glycerol (ditetradec-7-enoyl, n-C14:1) + ATP -> ADP + H+ + 1,2-ditetradec-7-enoyl-sn-glycerol 3-phosphate  (cytosol)
   Genes: PP_2973
   MetaNetX MNXR97093

88. Diacylglycerol kinase (n-C16:0) (DAGK160), EC 2.7.1.107
   1,2-Diacyl-sn-glycerol (dihexadecanoyl, n-C16:0) + ATP -> ADP + H+ + 1,2-dihexadecanoyl-sn-glycerol 3-phosphate  (cytosol)
   Genes: PP_2973
   MetaNetX MNXR97094

89. CDP-diacylglycerol synthetase (n-C16:0) (DASYN160), EC 2.7.7.41
   CTP + H+ + 1,2-dihexadecanoyl-sn-glycerol 3-phosphate -> CDP-1,2-dihexadecanoylglycerol + Diphosphate  (cytosol)
   Genes: PP_1596
   MetaNetX MNXR97157

90. Phosphatidylserine syntase (n-C16:0) (PSSA160), EC 2.7.8.8
   CDP-1,2-dihexadecanoylglycerol + L-Serine -> CMP + H+ + Phosphatidylserine (dihexadecanoyl, n-C16:0)  (cytosol)
   Genes: PP_3664 or PP_4677
   MetaNetX MNXR103269

91. Phosphatidylserine decarboxylase (n-C16:0) (PSD160), EC 4.1.1.65
   H+ + Phosphatidylserine (dihexadecanoyl, n-C16:0) -> CO2 + Phosphatidylethanolamine (dihexadecanoyl, n-C16:0)  (cytosol)
   Genes: PP_4908
   MetaNetX MNXR103232

92. Phosphatidylethanolamine transport via ABC system (n-C16:0, periplasm) (PE160abcpp)
   ATP [cytosol] + H2O [cytosol] + Phosphatidylethanolamine (dihexadecanoyl, n-C16:0) [cytosol] -> ADP [cytosol] + H+ [cytosol] + Phosphatidylethanolamine (dihexadecanoyl, n-C16:0) [periplasm] + Phosphate [cytosol]
   Genes: PP_4935
   MetaNetX MNXR102444

93. Diacylglycerol kinase (n-C16:1) (DAGK161)
   1,2-Diacyl-sn-glycerol (dihexadec-9-enoyl, n-C16:1) + ATP -> ADP + H+ + 1,2-dihexadec-9-enoyl-sn-glycerol 3-phosphate  (cytosol)
   Genes: PP_2973
   MetaNetX MNXR97097

94. Diacylglycerol kinase (n-C18:0) (DAGK180)
   1,2-Diacyl-sn-glycerol (dioctadecanoyl, n-C18:0) + ATP -> ADP + H+ + 1,2-dioctadecanoyl-sn-glycerol 3-phosphate  (cytosol)
   Genes: PP_2973
   MetaNetX MNXR97098

95. Diacylglycerol kinase (n-C18:1) (DAGK181)
   1,2-Diacyl-sn-glycerol (dioctadec-11-enoyl, n-C18:1) + ATP -> ADP + H+ + 1,2-dioctadec-11-enoyl-sn-glycerol 3-phosphate  (cytosol)
   Genes: PP_2973
   MetaNetX MNXR97100

96. Glyceraldehyde facilitated diffusion (periplasm) (GLYALDtpp)
   D-Glyceraldehyde [periplasm] <-> D-Glyceraldehyde [cytosol]
   Genes: PP_1076
   MetaNetX MNXR100311

97. Glycerophosphodiester phosphodiesterase (Glycerophosphocholine) (GPDDA1), EC 3.1.4.2, 3.1.4.46
   Sn-Glycero-3-phosphocholine + H2O -> Choline + Glycerol 3-phosphate + H+  (cytosol)
   Genes: PP_2152
   KEGG R01030; MetaNetX MNXR100410

98. Glycerophosphodiester phosphodiesterase (Glycerophosphoserine) (GPDDA3), EC 3.1.4.46
   Glycerophosphoserine + H2O -> Glycerol 3-phosphate + H+ + L-Serine  (cytosol)
   Genes: PP_2152
   MetaNetX MNXR100412

99. Glycerophosphodiester phosphodiesterase (Glycerophosphoinositol) (GPDDA5), EC 3.1.4.44
   Sn-Glycero-3-phospho-1-inositol + H2O -> Glycerol 3-phosphate + H+ + Myo-Inositol  (cytosol)
   Genes: PP_2152
   KEGG R01193; MetaNetX MNXR100414

100. Lysophospholipase L1 (2-acylglycerophosphotidate, n-C12:0) (periplasm) (LPLIPAL1A120pp), EC 3.1.1.5
   1-dodecanoyl-sn-glycerol 3-phosphate + H2O -> Dodecanoate (n-C12:0) + Glycerol 3-phosphate + H+  (periplasm)
   Genes: PP_2318
   MetaNetX MNXR101141

101. Lysophospholipase L1 (2-acylglycerophosphotidate, n-C14:0) (periplasm) (LPLIPAL1A140pp), EC 3.1.1.5
   1-tetradecanoyl-sn-glycerol 3-phosphate + H2O -> Glycerol 3-phosphate + H+ + Tetradecanoate (n-C14:0)  (periplasm)
   Genes: PP_2318
   MetaNetX MNXR101142

102. Lysophospholipase L1 (2-acylglycerophosphotidate, n-C14:1) (periplasm) (LPLIPAL1A141pp), EC 3.1.1.5
   1-tetradec-7-enoyl-sn-glycerol 3-phosphate + H2O -> Glycerol 3-phosphate + H+ + Tetradecenoate (n-C14:1)  (periplasm)
   Genes: PP_2318
   MetaNetX MNXR101143

103. Lysophospholipase L1 (2-acylglycerophosphotidate, n-C16:0) (periplasm) (LPLIPAL1A160pp), EC 3.1.1.5
   1-hexadecanoyl-sn-glycerol 3-phosphate + H2O -> Glycerol 3-phosphate + H+ + Hexadecanoate (n-C16:0)  (periplasm)
   Genes: PP_2318
   MetaNetX MNXR101144

104. Lysophospholipase L1 (2-acylglycerophosphotidate, n-C16:1) (periplasm) (LPLIPAL1A161pp)
   1-hexadec-9-enoyl-sn-glycerol 3-phosphate + H2O -> Glycerol 3-phosphate + H+ + Hexadecenoate (n-C16:1)  (periplasm)
   Genes: PP_2318
   MetaNetX MNXR101145

105. Lysophospholipase L1 (2-acylglycerophosphotidate, n-C18:0) (periplasm) (LPLIPAL1A180pp), EC 3.1.1.5
   1-octadecanoyl-sn-glycerol 3-phosphate + H2O -> Glycerol 3-phosphate + H+ + Octadecanoate (n-C18:0)  (periplasm)
   Genes: PP_2318
   MetaNetX MNXR101146

106. Lysophospholipase L1 (2-acylglycerophosphotidate, n-C18:1) (periplasm) (LPLIPAL1A181pp)
   1-octadec-11-enoyl-sn-glycerol 3-phosphate + H2O -> Glycerol 3-phosphate + H+ + Octadecenoate (n-C18:1)  (periplasm)
   Genes: PP_2318
   MetaNetX MNXR101147

107. Lysophospholipase L1 (2-acylglycerophosphoethanolamine, n-C12:0) (periplasm) (LPLIPAL1E120pp)
   1-Acyl-sn-glycero-3-phosphoethanolamine (n-C12:0) + H2O -> Dodecanoate (n-C12:0) + Sn-Glycero-3-phosphoethanolamine + H+  (periplasm)
   Genes: PP_2318
   MetaNetX MNXR101148

108. Lysophospholipase L1 (2-acylglycerophosphoethanolamine, n-C14:0) (periplasm) (LPLIPAL1E140pp)
   1-Acyl-sn-glycero-3-phosphoethanolamine (n-C14:0) + H2O -> Sn-Glycero-3-phosphoethanolamine + H+ + Tetradecanoate (n-C14:0)  (periplasm)
   Genes: PP_2318
   MetaNetX MNXR101149

109. Lysophospholipase L1 (2-acylglycerophosphoethanolamine, n-C14:1) (periplasm) (LPLIPAL1E141pp)
   1-Acyl-sn-glycero-3-phosphoethanolamine (n-C14:1) + H2O -> Sn-Glycero-3-phosphoethanolamine + H+ + Tetradecenoate (n-C14:1)  (periplasm)
   Genes: PP_2318
   MetaNetX MNXR101150

110. Lysophospholipase L1 (2-acylglycerophosphoethanolamine, n-C16:0) (periplasm) (LPLIPAL1E160pp)
   1-Acyl-sn-glycero-3-phosphoethanolamine (n-C16:0) + H2O -> Sn-Glycero-3-phosphoethanolamine + H+ + Hexadecanoate (n-C16:0)  (periplasm)
   Genes: PP_2318
   MetaNetX MNXR101151

111. Lysophospholipase L1 (2-acylglycerophosphoethanolamine, n-C16:1) (periplasm) (LPLIPAL1E161pp)
   1-Acyl-sn-glycero-3-phosphoethanolamine (n-C16:1) + H2O -> Sn-Glycero-3-phosphoethanolamine + H+ + Hexadecenoate (n-C16:1)  (periplasm)
   Genes: PP_2318
   MetaNetX MNXR101152

112. Lysophospholipase L1 (2-acylglycerophosphoethanolamine, n-C18:0) (periplasm) (LPLIPAL1E180pp)
   1-Acyl-sn-glycero-3-phosphoethanolamine (n-C18:0) + H2O -> Sn-Glycero-3-phosphoethanolamine + H+ + Octadecanoate (n-C18:0)  (periplasm)
   Genes: PP_2318
   MetaNetX MNXR101153

113. Lysophospholipase L1 (2-acylglycerophosphoethanolamine, n-C18:1) (periplasm) (LPLIPAL1E181pp)
   1-Acyl-sn-glycero-3-phosphoethanolamine (n-C18:1) + H2O -> Sn-Glycero-3-phosphoethanolamine + H+ + Octadecenoate (n-C18:1)  (periplasm)
   Genes: PP_2318
   MetaNetX MNXR101154

114. Lysophospholipase L1 (2-acylglycerophosphoglycerol, n-C12:0) (periplasm) (LPLIPAL1G120pp)
   1-Acyl-sn-glycero-3-phosphoglycerol (n-C12:0) + H2O -> Dodecanoate (n-C12:0) + Glycerophosphoglycerol + H+  (periplasm)
   Genes: PP_2318
   MetaNetX MNXR101155

115. Lysophospholipase L1 (2-acylglycerophosphoglycerol, n-C14:0) (periplasm) (LPLIPAL1G140pp)
   1-Acyl-sn-glycero-3-phosphoglycerol (n-C14:0) + H2O -> Glycerophosphoglycerol + H+ + Tetradecanoate (n-C14:0)  (periplasm)
   Genes: PP_2318
   MetaNetX MNXR101156

116. Lysophospholipase L1 (2-acylglycerophosphoglycerol, n-C14:1) (periplasm) (LPLIPAL1G141pp)
   1-Acyl-sn-glycero-3-phosphoglycerol (n-C14:1) + H2O -> Glycerophosphoglycerol + H+ + Tetradecenoate (n-C14:1)  (periplasm)
   Genes: PP_2318
   MetaNetX MNXR101157

117. Lysophospholipase L1 (2-acylglycerophosphoglycerol, n-C16:0) (periplasm) (LPLIPAL1G160pp)
   1-Acyl-sn-glycero-3-phosphoglycerol (n-C16:0) + H2O -> Glycerophosphoglycerol + H+ + Hexadecanoate (n-C16:0)  (periplasm)
   Genes: PP_2318
   MetaNetX MNXR101158

118. Lysophospholipase L1 (2-acylglycerophosphoglycerol, n-C16:1) (periplasm) (LPLIPAL1G161pp)
   1-Acyl-sn-glycero-3-phosphoglycerol (n-C16:1) + H2O -> Glycerophosphoglycerol + H+ + Hexadecenoate (n-C16:1)  (periplasm)
   Genes: PP_2318
   MetaNetX MNXR101159

119. Lysophospholipase L1 (2-acylglycerophosphoglycerol, n-C18:0) (periplasm) (LPLIPAL1G180pp)
   1-Acyl-sn-glycero-3-phosphoglycerol (n-C18:0) + H2O -> Glycerophosphoglycerol + H+ + Octadecanoate (n-C18:0)  (periplasm)
   Genes: PP_2318
   MetaNetX MNXR101160

120. Lysophospholipase L1 (2-acylglycerophosphoglycerol, n-C18:1) (periplasm) (LPLIPAL1G181pp)
   1-Acyl-sn-glycero-3-phosphoglycerol (n-C18:1) + H2O -> Glycerophosphoglycerol + H+ + Octadecenoate (n-C18:1)  (periplasm)
   Genes: PP_2318
   MetaNetX MNXR101161

121. Lysophospholipase L2 (2-acylglycerophosphotidate, n-C12:0) (LPLIPAL2A120), EC 3.1.1.5
   2-dodecanoyl-sn-glycerol 3-phosphate + H2O -> Dodecanoate (n-C12:0) + Glycerol 3-phosphate + 2 H+  (cytosol)
   Genes: PP_4551
   MetaNetX MNXR101162

122. Lysophospholipase L2 (2-acylglycerophosphotidate, n-C14:0) (LPLIPAL2A140), EC 3.1.1.5
   2-tetradecanoyl-sn-glycerol 3-phosphate + H2O -> Glycerol 3-phosphate + 2 H+ + Tetradecanoate (n-C14:0)  (cytosol)
   Genes: PP_4551
   MetaNetX MNXR101163

123. Lysophospholipase L2 (2-acylglycerophosphotidate, n-C14:1) (LPLIPAL2A141), EC 3.1.1.5
   2-tetradec-7-enoyl-sn-glycerol 3-phosphate + H2O -> Glycerol 3-phosphate + 2 H+ + Tetradecenoate (n-C14:1)  (cytosol)
   Genes: PP_4551
   MetaNetX MNXR101164

124. Lysophospholipase L2 (2-acylglycerophosphotidate, n-C16:0) (LPLIPAL2A160), EC 3.1.1.5
   2-hexadecanoyl-sn-glycerol 3-phosphate + H2O -> Glycerol 3-phosphate + 2 H+ + Hexadecanoate (n-C16:0)  (cytosol)
   Genes: PP_4551
   MetaNetX MNXR101165

125. Lysophospholipase L2 (2-acylglycerophosphotidate, n-C16:1) (LPLIPAL2A161)
   2-hexadec-9-enoyl-sn-glycerol 3-phosphate + H2O -> Glycerol 3-phosphate + 2 H+ + Hexadecenoate (n-C16:1)  (cytosol)
   Genes: PP_4551
   MetaNetX MNXR101166

126. Lysophospholipase L2 (2-acylglycerophosphotidate, n-C18:0) (LPLIPAL2A180), EC 3.1.1.5
   2-octadecanoyl-sn-glycerol 3-phosphate + H2O -> Glycerol 3-phosphate + 2 H+ + Octadecanoate (n-C18:0)  (cytosol)
   Genes: PP_4551
   MetaNetX MNXR101167

127. Lysophospholipase L2 (2-acylglycerophosphotidate, n-C18:1) (LPLIPAL2A181)
   2-octadec-11-enoyl-sn-glycerol 3-phosphate + H2O -> Glycerol 3-phosphate + 2 H+ + Octadecenoate (n-C18:1)  (cytosol)
   Genes: PP_4551
   MetaNetX MNXR101168

128. Lysophospholipase L2 (acyltransferase, 2-acyl-glycerophosphoethanolamine, n-C14:0) (LPLIPAL2ATE140)
   2-Acyl-sn-glycero-3-phosphoethanolamine (n-C14:0) + Phosphatidylglycerol (ditetradecanoyl, n-C14:0) -> Acyl phosphatidylglycerol (n-C14:0) + Sn-Glycero-3-phosphoethanolamine  (cytosol)
   Genes: PP_4551
   MetaNetX MNXR101170

129. Lysophospholipase L2 (acyltransferase, 2-acyl-glycerophosphoethanolamine, n-C14:1) (LPLIPAL2ATE141)
   2-Acyl-sn-glycero-3-phosphoethanolamine (n-C14:1) + Phosphatidylglycerol (ditetradec-7-enoyl, n-C14:1) -> Acyl phosphatidylglycerol (n-C14:1) + Sn-Glycero-3-phosphoethanolamine  (cytosol)
   Genes: PP_4551
   MetaNetX MNXR101171

130. Lysophospholipase L2 (acyltransferase, 2-acyl-glycerophosphoglycerol, n-C14:0) (LPLIPAL2ATG140)
   2-Acyl-sn-glycero-3-phosphoglycerol (n-C14:0) + Phosphatidylglycerol (ditetradecanoyl, n-C14:0) -> Acyl phosphatidylglycerol (n-C14:0) + Glycerophosphoglycerol  (cytosol)
   Genes: PP_4551
   MetaNetX MNXR101177

131. Lysophospholipase L2 (acyltransferase, 2-acyl-glycerophosphoglycerol, n-C14:1) (LPLIPAL2ATG141)
   2-Acyl-sn-glycero-3-phosphoglycerol (n-C14:1) + Phosphatidylglycerol (ditetradec-7-enoyl, n-C14:1) -> Acyl phosphatidylglycerol (n-C14:1) + Glycerophosphoglycerol  (cytosol)
   Genes: PP_4551
   MetaNetX MNXR101178

132. Lysophospholipase L2 (2-acylglycerophosphoethanolamine, n-C12:0) (LPLIPAL2E120)
   2-Acyl-sn-glycero-3-phosphoethanolamine (n-C12:0) + H2O -> Dodecanoate (n-C12:0) + Sn-Glycero-3-phosphoethanolamine + H+  (cytosol)
   Genes: PP_4551
   MetaNetX MNXR101183

133. Lysophospholipase L2 (2-acylglycerophosphoethanolamine, n-C14:0) (LPLIPAL2E140)
   2-Acyl-sn-glycero-3-phosphoethanolamine (n-C14:0) + H2O -> Sn-Glycero-3-phosphoethanolamine + H+ + Tetradecanoate (n-C14:0)  (cytosol)
   Genes: PP_4551
   MetaNetX MNXR101184

134. Lysophospholipase L2 (2-acylglycerophosphoethanolamine, n-C14:1) (LPLIPAL2E141)
   2-Acyl-sn-glycero-3-phosphoethanolamine (n-C14:1) + H2O -> Sn-Glycero-3-phosphoethanolamine + H+ + Tetradecenoate (n-C14:1)  (cytosol)
   Genes: PP_4551
   MetaNetX MNXR101185

135. Lysophospholipase L2 (2-acylglycerophosphoethanolamine, n-C16:0) (LPLIPAL2E160), EC 3.1.1.5
   2-Acyl-sn-glycero-3-phosphoethanolamine (n-C16:0) + H2O -> Sn-Glycero-3-phosphoethanolamine + H+ + Hexadecanoate (n-C16:0)  (cytosol)
   Genes: PP_4551
   MetaNetX MNXR101186

136. Lysophospholipase L2 (2-acylglycerophosphoethanolamine, n-C16:1) (LPLIPAL2E161)
   2-Acyl-sn-glycero-3-phosphoethanolamine (n-C16:1) + H2O -> Sn-Glycero-3-phosphoethanolamine + H+ + Hexadecenoate (n-C16:1)  (cytosol)
   Genes: PP_4551
   MetaNetX MNXR101187

137. Lysophospholipase L2 (2-acylglycerophosphoethanolamine, n-C18:0) (LPLIPAL2E180), EC 3.1.1.5
   2-Acyl-sn-glycero-3-phosphoethanolamine (n-C18:0) + H2O -> Sn-Glycero-3-phosphoethanolamine + H+ + Octadecanoate (n-C18:0)  (cytosol)
   Genes: PP_4551
   MetaNetX MNXR101188

138. Lysophospholipase L2 (2-acylglycerophosphoethanolamine, n-C18:1) (LPLIPAL2E181)
   2-Acyl-sn-glycero-3-phosphoethanolamine (n-C18:1) + H2O -> Sn-Glycero-3-phosphoethanolamine + H+ + Octadecenoate (n-C18:1)  (cytosol)
   Genes: PP_4551
   MetaNetX MNXR101189

139. Lysophospholipase L2 (2-acylglycerophosphoglycerol, n-C12:0) (LPLIPAL2G120)
   2-Acyl-sn-glycero-3-phosphoglycerol (n-C12:0) + H2O -> Dodecanoate (n-C12:0) + Glycerophosphoglycerol + H+  (cytosol)
   Genes: PP_4551
   MetaNetX MNXR101190

140. Lysophospholipase L2 (2-acylglycerophosphoglycerol, n-C14:0) (LPLIPAL2G140)
   2-Acyl-sn-glycero-3-phosphoglycerol (n-C14:0) + H2O -> Glycerophosphoglycerol + H+ + Tetradecanoate (n-C14:0)  (cytosol)
   Genes: PP_4551
   MetaNetX MNXR101191

141. Lysophospholipase L2 (2-acylglycerophosphoglycerol, n-C14:1) (LPLIPAL2G141)
   2-Acyl-sn-glycero-3-phosphoglycerol (n-C14:1) + H2O -> Glycerophosphoglycerol + H+ + Tetradecenoate (n-C14:1)  (cytosol)
   Genes: PP_4551
   MetaNetX MNXR101192

142. Lysophospholipase L2 (2-acylglycerophosphoglycerol, n-C16:0) (LPLIPAL2G160)
   2-Acyl-sn-glycero-3-phosphoglycerol (n-C16:0) + H2O -> Glycerophosphoglycerol + H+ + Hexadecanoate (n-C16:0)  (cytosol)
   Genes: PP_4551
   MetaNetX MNXR101193

143. Lysophospholipase L2 (2-acylglycerophosphoglycerol, n-C16:1) (LPLIPAL2G161)
   2-Acyl-sn-glycero-3-phosphoglycerol (n-C16:1) + H2O -> Glycerophosphoglycerol + H+ + Hexadecenoate (n-C16:1)  (cytosol)
   Genes: PP_4551
   MetaNetX MNXR101194

144. Lysophospholipase L2 (2-acylglycerophosphoglycerol, n-C18:0) (LPLIPAL2G180)
   2-Acyl-sn-glycero-3-phosphoglycerol (n-C18:0) + H2O -> Glycerophosphoglycerol + H+ + Octadecanoate (n-C18:0)  (cytosol)
   Genes: PP_4551
   MetaNetX MNXR101195

145. Lysophospholipase L2 (2-acylglycerophosphoglycerol, n-C18:1) (LPLIPAL2G181)
   2-Acyl-sn-glycero-3-phosphoglycerol (n-C18:1) + H2O -> Glycerophosphoglycerol + H+ + Octadecenoate (n-C18:1)  (cytosol)
   Genes: PP_4551
   MetaNetX MNXR101196